Generated from BioCyc Pathway/Genome Database (SystemsBioinformatics/pub-data), a genome-scale metabolic model of Lactiplantibacillus plantarum WCFS1: subsystems with one or two reactions (part 1 of 2)
The model file names no subsystems; reactions are grouped by the subsystem or pathway that their identifiers have in BiGG, VMH, KEGG or MetaCyc, so a group may be only a fragment of its pathway.

- H+ + N-acetyl-alpha-D-glucosamine 1-phosphate + UTP <=> UDP-N-acetyl-alpha-D-glucosamine + diphosphate in the CCO-CYTOSOL. UTP:N-acetyl-alpha-D-glucosamine-1-phosphate uridylyltransferase (EC 2.7.7.23), encoded by lp_0467. BIOCYC: NAG1P-URIDYLTRANS-RXN
- beta-D-fructofuranose 6-phosphate + L-glutamine <=> D-glucosamine 6-phosphate + L-glutamate in the CCO-CYTOSOL. D-fructose-6-phosphate amidotransferase (EC 2.6.1.16), encoded by (lp_0822) or (lp_3335). BIOCYC: L-GLN-FRUCT-6-P-AMINOTRANS-RXN
Subsystem: O-antigen building blocks biosynthesis (E. coli)

- adenine + H2O + H+ => hypoxanthine + ammonium in the CCO-CYTOSOL. Adenine aminohydrolase (EC 3.5.4.2), encoded by lp_3334. BIOCYC: ADENINE-DEAMINASE-RXN
- 5-phospho-alpha-D-ribose 1-diphosphate + hypoxanthine => IMP + diphosphate in the CCO-CYTOSOL. IMP:pyrophosphate phosphoribosyltransferase (EC 2.4.2.8), encoded by (lp_0546) or (lp_1139). BIOCYC: HYPOXANPRIBOSYLTRAN-RXN
Subsystem: adenine salvage

- pyruvate + coenzyme A => formate + acetyl-CoA in the CCO-CYTOSOL. Acetyl-CoA:formate C-acetyltransferase (EC 2.3.1.54), encoded by (lp_2598) or (lp_3313). BIOCYC: PYRUVFORMLY-RXN
Subsystem: pyruvate fermentation to acetate IV

- a tetrahydrofolate + formate + ATP <=> a 10-formyltetrahydrofolate + phosphate + ADP in the CCO-CYTOSOL. Formate:tetrahydrofolate ligase (ADP-forming) (EC 6.3.4.3), encoded by lp_1779. BIOCYC: FORMATETHFLIG-RXN
Subsystem: folate polyglutamylation

- beta-D-fructofuranose 1-phosphate <=> glycerone phosphate + D-glyceraldehyde in the CCO-CYTOSOL. D-Fructose 1-phosphate D-glyceraldehyde-3-phosphate-lyase (EC 4.1.2.13), encoded by lp_0330. BIOCYC: RXN-8631
Subsystem: sucrose degradation V (sucrose alpha-glucosidase)

- L-cysteate + 2-oxoglutarate <=> 3-sulfopyruvate + L-glutamate in the CCO-CYTOSOL. L-Cysteate:2-oxoglutarate aminotransferase (EC 2.6.1.1), encoded by lp_1739. BIOCYC: RXN-11737
Subsystem: sulfolactate degradation III

- 2-amino-6-[1-hydroxyethyl]-7-methyl-7,8-dihydropterin + ATP <=> [1-(2-amino-7-methyl-4-oxo-7,8-dihydro-3H-pteridin-6-yl)]ethyl diphosphate + AMP + H+ in the CCO-CYTOSOL. RXN-15733 (EC 2.7.6.3), encoded by lp_3298. BIOCYC: RXN-15733
Subsystem: tetrahydromethanopterin biosynthesis

- an N-terminal-L-methionyl-L-cysteinyl-[protein] + H2O => an N-terminal L-cysteinyl-[protein] + L-methionine in the CCO-CYTOSOL. RXN-17874 (EC 3.4.11.18), encoded by lp_0257. BIOCYC: RXN-17874
Subsystem: Arg/N-end rule pathway (eukaryotic)

- L-aspartate + 2-oxoglutarate <=> oxaloacetate + L-glutamate in the CCO-CYTOSOL. L-Aspartate:2-oxoglutarate aminotransferase (EC 2.6.1.1), encoded by lp_1739. BIOCYC: RXN-13697
Subsystem: C4 photosynthetic carbon assimilation cycle, NAD-ME type

- L-aspartate + 2-oxoglutarate <=> oxaloacetate + L-glutamate in the CCO-CYTOSOL. L-Aspartate:2-oxoglutarate aminotransferase (EC 2.6.1.1), encoded by lp_1739. BIOCYC: ASPAMINOTRANS-RXN
Subsystem: ASPARTATE-DEG1-PWY, GLUTDEG-PWY, ASPARTATESYN-PWY, ASPASN-PWY, PWY-5347, THRESYN-PWY

- alpha-D-glucopyranose <=> beta-D-glucopyranose in the CCO-CYTOSOL. alpha-D-Glucose 1-epimerase (EC 5.1.3.3), encoded by (lp_3487) or (lp_0826) or (lp_1731). BIOCYC: ALDOSE-1-EPIMERASE-RXN
Subsystem: trehalose degradation VI (periplasmic)

- L-homocysteine + L-serine => L-cystathionine + H2O in the CCO-CYTOSOL. CYSTATHIONINE-BETA-SYNTHASE-RXN (EC 4.2.1.22), encoded by lp_0256. BIOCYC: CYSTATHIONINE-BETA-SYNTHASE-RXN
Subsystem: L-cysteine biosynthesis VI (reverse transsulfuration)

- beta-D-galactose <=> alpha-D-galactose in the CCO-CYTOSOL. D-galactose 1-epimerase (EC 5.1.3.3), encoded by (lp_3487) or (lp_0826) or (lp_1731). BIOCYC: ALDOSE1EPIM-RXN
Subsystem: D-galactose degradation I (Leloir pathway)

- L-serine + acetyl-CoA => O-acetyl-L-serine + coenzyme A in the CCO-CYTOSOL. serine O-acetyltransferase (EC 2.3.1.30), encoded by lp_0254. BIOCYC: SERINE-O-ACETTRAN-RXN
Subsystem: L-cysteine biosynthesis I

- beta-alanine + 2-oxoglutarate <=> 3-oxopropanoate + L-glutamate in the CCO-CYTOSOL. 3-Aminopropanoate:2-oxoglutarate aminotransferase (EC 2.6.1.19), encoded by lp_1721. BIOCYC: RXN-2901
Subsystem: beta-alanine degradation I

- 2-dehydro-3-deoxy-D-gluconate + ATP <=> 2-dehydro-3-deoxy-D-gluconate 6-phosphate + ADP + H+ in the CCO-CYTOSOL. ATP:2-dehydro-3-deoxy-D-gluconate 6-phosphotransferase (EC 2.7.1.45, 2.7.1.178), encoded by lp_0253. BIOCYC: DEOXYGLUCONOKIN-RXN
Subsystem: superpathway of hexuronide and hexuronate degradation

- 4-aminobutanoate + 2-oxoglutarate => succinate semialdehyde + L-glutamate in the CCO-CYTOSOL. 4-Aminobutanoate:2-oxoglutarate aminotransferase (EC 2.6.1.19), encoded by lp_1721. BIOCYC: GABATRANSAM-RXN
Subsystem: PWY-6536, PWY-6537

- a reduced thioredoxin + GDP => an oxidized thioredoxin + dGDP + H2O in the CCO-CYTOSOL. GDPREDUCT-RXN (EC 1.17.4.1), encoded by (lp_0692) or (lp_0693). BIOCYC: GDPREDUCT-RXN
- dGDP + ATP => dGTP + ADP in the CCO-CYTOSOL. ATP:nucleoside-diphosphate phosphatransferase (EC 2.7.4.6), encoded by lp_0242. BIOCYC: DGDPKIN-RXN
Subsystem: PWY-7226, PWY-7222

- (2Z,4E)-2-hydroxyhexa-2,4-dienedioate <=> (3E)-2-oxohex-3-enedioate in the CCO-CYTOSOL. RXN-13120 (EC 5.3.2.6), encoded by lp_1712. BIOCYC: RXN-8529
Subsystem: orthanilate degradation

- (+)-7-epi-jasmonoyl-CoA + H2O => (+)-7-epi-jasmonate + coenzyme A + H+ in the CCO-CYTOSOL. RXN-10708 (EC 3.1.2.20), encoded by lp_1686. BIOCYC: RXN-10708
- (+)-7-epi-jasmonate <=> (-)-jasmonate in the CCO-CYTOSOL. RXN-745, no gene assigned. BIOCYC: RXN-745
Subsystem: jasmonic acid biosynthesis

- 2 glutathione + NADP+ <=> glutathione disulfide + NADPH + H+ in the CCO-CYTOSOL. glutathione:NADP+ oxidoreductase (EC 1.8.1.7), encoded by (lp_0369) or (lp_1253) or (lp_1822) or (lp_3267). BIOCYC: GLUTATHIONE-REDUCT-NADPH-RXN
Subsystem: glutathione-peroxide redox reactions

- a reduced thioredoxin + ADP => an oxidized thioredoxin + dADP + H2O in the CCO-CYTOSOL. ADPREDUCT-RXN (EC 1.17.4.1), encoded by (lp_0692) or (lp_0693). BIOCYC: ADPREDUCT-RXN
- dADP + ATP => dATP + ADP in the CCO-CYTOSOL. ATP:nucleoside-diphosphate phosphatransferase (EC 2.7.4.6), encoded by lp_0242. BIOCYC: DADPKIN-RXN
Subsystem: PWY-7227, PWY-7229, PWY-7220, PWY-6126

- CMP + ATP <=> CDP + ADP in the CCO-CYTOSOL. ATP:CMP phosphotransferase (EC 2.7.4.14, 2.7.4.25), encoded by lp_1883. BIOCYC: RXN-11832
- CDP + ATP => CTP + ADP in the CCO-CYTOSOL. ATP:nucleoside-diphosphate phosphatransferase (EC 2.7.4.6), encoded by lp_0242. BIOCYC: CDPKIN-RXN
Subsystem: CMP phosphorylation

- D-firefly luciferyl-CoA + H2O => D-firefly luciferin + coenzyme A + H+ in the CCO-CYTOSOL. RXN-18840 (EC 3.1.2.20), encoded by lp_1686. BIOCYC: RXN-18840
Subsystem: firefly bioluminescence

- D-mannitol 1-phosphate + NAD+ => NADH + beta-D-fructofuranose 6-phosphate + H+ in the CCO-CYTOSOL. D-Mannitol-1-phosphate:NAD+ 5-oxidoreductase (EC 1.1.1.17), encoded by lp_0233. BIOCYC: MANNPDEHYDROG-RXN
Subsystem: mannitol degradation I

- (3R)-3-hydroxy-2-oxo-4 phosphooxybutanoate + L-glutamate <=> 4-phosphooxy-L-threonine + 2-oxoglutarate in the CCO-CYTOSOL. 3-O-phospho-L-serine:2-oxoglutarate aminotransferase (EC 2.6.1.52), encoded by lp_0204. BIOCYC: PSERTRANSAMPYR-RXN
Subsystem: superpathway of pyridoxal 5'-phosphate biosynthesis and salvage

- a [carboxyl-carrier protein dimer]-N6-carboxybiotinyl-L-lysine + acetyl-CoA => malonyl-CoA + a [biotin carboxyl-carrier-protein dimer]-N6-biotinyl-L-lysine in the CCO-CYTOSOL. RXN0-5055 (EC 2.1.3.15), encoded by (lp_0591) or (lp_0592) or (lp_1679) or (lp_1680). BIOCYC: RXN0-5055
Subsystem: superpathway of fatty acid biosynthesis initiation (E. coli)

- hydrogencarbonate + ATP + acetyl-CoA => malonyl-CoA + phosphate + ADP + H+ in the CCO-CYTOSOL. Acetyl-CoA:carbon-dioxide ligase (ADP-forming) (EC 6.4.1.2), encoded by (lp_0362) or (lp_0589) or (lp_0590) or (lp_0591) or (lp_0592) or (lp_1676) or (lp_1678) or (lp_1679) or (lp_1680). BIOCYC: ACETYL-COA-CARBOXYLTRANSFER-RXN
Subsystem: jadomycin biosynthesis

- 3-phospho-L-serine + 2-oxoglutarate <=> 3-phosphooxypyruvate + L-glutamate in the CCO-CYTOSOL. 3-Phosphoserine:2-oxoglutarate aminotransferase (EC 2.6.1.52), encoded by lp_0204. BIOCYC: PSERTRANSAM-RXN
- 3-phospho-D-glycerate + NAD+ <=> 3-phosphooxypyruvate + NADH + H+ in the CCO-CYTOSOL. 3-Phospho-D-glycerate:NAD+ 2-oxidoreductase (EC 1.1.1.95), encoded by lp_0203. BIOCYC: PGLYCDEHYDROG-RXN
Subsystem: L-cysteine biosynthesis IX (Trichomonas vaginalis)

- a [biotin carboxyl-carrier-protein dimer]-N6-biotinyl-L-lysine + hydrogencarbonate + ATP => a [carboxyl-carrier protein dimer]-N6-carboxybiotinyl-L-lysine + phosphate + ADP + H+ in the CCO-CYTOSOL. biotin carboxylase (EC 6.3.4.14), encoded by (lp_0590) or (lp_1678). BIOCYC: BIOTIN-CARBOXYL-RXN
Subsystem: 3-hydroxypropanoate cycle

- beta-D-fructofuranose + ATP <=> beta-D-fructofuranose 6-phosphate + ADP + H+ in the CCO-CYTOSOL. ATP:D-fructose 6-phosphotransferase (EC 2.7.1.4), encoded by (lp_3637) or (lp_0184). BIOCYC: FRUCTOKINASE-RXN
- D-xylulose 5-phosphate + phosphate <=> acetyl phosphate + D-glyceraldehyde 3-phosphate + H2O in the CCO-CYTOSOL. D-Xylulose 5-phosphate D-glyceraldehyde-3-phosphate-lyase (EC 4.1.2.9), encoded by lp_3551. BIOCYC: PHOSPHOKETOLASE-RXN
Subsystem: heterolactic fermentation

- 2 a peptidoglycan dimer (E. faeciums) + H+ => a peptidoglycan tetramer with a D,D cross-link (Enterococcus faecium) + D-alanine in the CCO-CYTOSOL. RXN-11351 (EC 3.4.16.4), encoded by (lp_1010) or (lp_1171) or (lp_1278) or (lp_2021) or (lp_3189). BIOCYC: RXN-11351
Subsystem: peptidoglycan biosynthesis IV (Enterococcus faecium)

- a peptidoglycan with (L-alanyl-gamma-D-glutamyl-meso-2,6-diaminopimeloyl-D-alanine) tetrapeptide + a nascent peptidoglycan with (L-alanyl-gamma-D-glutamyl-meso-2,6-diaminopimeloyl-D-alanyl-D-alanine) pentapeptide => a nascent peptidoglycan with D,D cross-links (meso-diaminopimelate containing) + D-alanine in the CCO-CYTOSOL. peptidoglycan transpeptidase (Gram-negative bacteria) (EC 3.4.16.4), encoded by (lp_1010) or (lp_1171) or (lp_1278) or (lp_2021) or (lp_3189). BIOCYC: RXN-16659
- a nascent peptidoglycan with (L-alanyl-gamma-D-glutamyl-meso-2,6-diaminopimeloyl-D-alanyl-D-alanine) pentapeptide + H2O => a nascent peptidoglycan with (L-alanyl-gamma-D-glutamyl-meso-2,6-diaminopimeloyl-D-alanine) tetrapeptide + D-alanine in the CCO-CYTOSOL. RXN-16649 (EC 3.4.16.4), encoded by (lp_1010) or (lp_1171) or (lp_1278) or (lp_2021) or (lp_3189). BIOCYC: RXN-16649
Subsystem: peptidoglycan maturation (meso-diaminopimelate containing)

- maltotetraose + phosphate => alpha-D-glucopyranose 1-phosphate + maltotriose in the CCO-CYTOSOL. RXN0-5182 (EC 2.4.1.1), encoded by lp_0024. BIOCYC: RXN0-5182
- maltotriose + H2O => maltose + D-glucopyranose in the CCO-CYTOSOL. Maltodextrin glucosidase (maltotriose) (EC 3.2.1.20), encoded by (lp_3534) or (lp_0025) or (lp_0174). BIOCYC: RXN0-5183
Subsystem: glycogen degradation I

- maltose + H2O => 2 D-glucopyranose in the CCO-CYTOSOL. alpha-D-Glucoside glucohydrolase (EC 3.2.1.20), encoded by (lp_3534) or (lp_0174). BIOCYC: RXN-15910
Subsystem: starch degradation I

- a (9Z)-3-oxohexadec-9-enoyl-[acp] + NADPH + H+ => a (3R,9Z)-3-hydroxyhexadec-9-enoyl-[acp] + NADP+ in the CCO-CYTOSOL. RXN-10659 (EC 1.1.1.100), encoded by (lp_2764) or (lp_1674). BIOCYC: RXN-10659
- a (7Z)-3-oxotetradec-7-enoyl-[acp] + NADPH + H+ => a (3R,7Z)-3-hydroxytetradec-7-enoyl-[acp] + NADP+ in the CCO-CYTOSOL. RXN-10655 (EC 1.1.1.100), encoded by lp_1674. BIOCYC: RXN-10655
Subsystem: palmitoleate biosynthesis I (from (5Z)-dodec-5-enoate)

- 2 a peptidoglycan dimer (S. aureus) => a peptidoglycan with D,D cross-link (S. aureus) + D-alanine in the CCO-CYTOSOL. RXN-11065 (EC 3.4.16.4), encoded by (lp_1010) or (lp_1171) or (lp_1278) or (lp_2021) or (lp_3189). BIOCYC: RXN-11065
- undecaprenyl-diphospho-N-acetylmuramoyl-L-alanyl-gamma-D-glutamyl-L-lysyl- D-alanyl-D-alanine + UDP-N-acetyl-alpha-D-glucosamine <=> ditrans,octacis-undecaprenyldiphospho-N-acetyl-(N-acetyl-beta-D-glucosaminyl)muramoyl-L-alanyl-gamma-D-glutamyl-L-lysyl-D-alanyl-D-alanine + UDP + H+ in the CCO-CYTOSOL. MurG transferase (EC 2.4.1.227), encoded by lp_2196. BIOCYC: RXN-8976
Subsystem: peptidoglycan biosynthesis II (staphylococci)

- an (11Z)-3-oxooctadec-11-enoyl-[acp] + NADPH + H+ => a (3R,11Z)-3-hydroxyoctadec-11-enoyl-[acp] + NADP+ in the CCO-CYTOSOL. 3-oxo-cis-vaccenoyl-[acyl-carrier protein] reductase (EC 1.1.1.100), encoded by (lp_2764) or (lp_1674). BIOCYC: RXN-9556
Subsystem: cis-vaccenate biosynthesis

- a (6Z)-3-oxooctadec-6-enoyl-[acp] + NADPH + H+ => a (3R,6Z)-3-hydroxyoctadec-6-enoyl-[acp] + NADP+ in the CCO-CYTOSOL. 3-oxo-petroslinoyl-[acyl-carrier protein] reductase (EC 1.1.1.100), encoded by (lp_2764) or (lp_1674). BIOCYC: RXN-9552
Subsystem: petroselinate biosynthesis

- a (5Z)-3-oxododec-5-enoyl-[acp] + NADPH + H+ => a (3R,5Z)-3-hydroxydodec-5-enoyl-[acp] + NADP+ in the CCO-CYTOSOL. RXN0-2142 (EC 1.1.1.100), encoded by lp_1674. BIOCYC: RXN0-2142
Subsystem: superpathway of unsaturated fatty acids biosynthesis (E. coli)

- an (11Z)-3-oxo-icos-11-enoyl-[acp] + NADPH + H+ => a (3R,11Z)-3-hydroxy-icos-11-enoyl-[acp] + NADP+ in the CCO-CYTOSOL. RXN-16630 (EC 1.1.1.100), encoded by lp_1674. BIOCYC: RXN-16630
Subsystem: gondoate biosynthesis (anaerobic)

- a [glycerolipid]-oleate + S-adenosyl-L-methionine => a [glycerolipid]-dihydrosterculate + S-adenosyl-L-homocysteine + H+ in the CCO-CYTOSOL. RXN-7421 (EC 2.1.1.79), encoded by (lp_1696) or (lp_3174). BIOCYC: RXN-7421
Subsystem: sterculate biosynthesis

- a [phospholipid] olefinic fatty acid + S-adenosyl-L-methionine => a [phospholipid] cyclopropane fatty acid + S-adenosyl-L-homocysteine + H+ in the CCO-CYTOSOL. 2.1.1.79-RXN, encoded by (lp_1696) or (lp_3174). BIOCYC: 2.1.1.79-RXN
Subsystem: cyclopropane fatty acid (CFA) biosynthesis

- quinoxaline-2-carboxyl adenylate + an aryl-carrier protein => a quinoxaline-2-carboxyl-[aryl-carrier protein] + AMP + H+ in the CCO-CYTOSOL. RXN-17155 (EC 2.3.1.-), encoded by (lp_1629) or (lp_1672). BIOCYC: RXN-17155
Subsystem: echinomycin and triostin A biosynthesis

- linoleate <=> 9-cis,11-trans-octadecadienoate in the CCO-CYTOSOL. 9-cis,12-cis-Octadecadienoate delta12-cis-delta11-trans-isomerase (EC 5.2.1.5), encoded by lp_0139. BIOCYC: LINOLEATE-ISOMERASE-RXN
Subsystem: Linoleic acid metabolism

- 5'-chloro-5'-deoxyadenosine + phosphate <=> 5-chloro-5-deoxyribose 1-phosphate + adenine in the CCO-CYTOSOL. chloro-purine nucleoside phosphorylase (EC 2.4.2.1), encoded by lp_0125. BIOCYC: RXN-11715
Subsystem: salinosporamide A biosynthesis

- (1S,2R)-1-C-(indol-3-yl)glycerol 3-phosphate + L-serine <=> D-glyceraldehyde 3-phosphate + L-tryptophan + H2O in the CCO-CYTOSOL. L-Serine hydro-lyase (adding indoleglycerol-phosphate) (EC 4.2.1.20), encoded by lp_1657. BIOCYC: TRYPSYN-RXN
- D-serine => pyruvate + ammonium in the CCO-CYTOSOL. D-serine ammonia-lyase (EC 4.3.1.18), encoded by lp_2776. BIOCYC: DSERDEAM-RXN
Subsystem: Glycine, serine and threonine metabolism

- octanoate + a [lipoyl-carrier protein]-L-lysine + ATP => a [lipoyl-carrier protein] N6-octanoyl-L-lysine + AMP + H+ + diphosphate in the CCO-CYTOSOL. RXN0-5098 (EC 6.3.1.20), encoded by (lp_0477) or (lp_2643) or (lp_2734). BIOCYC: RXN0-5098
- a [lipoyl-carrier protein] N6-octanoyl-L-lysine + an [Fe-S] cluster scaffold protein carrying a [4Fe-4S]+2 cluster + 6 a reduced ferredoxin [iron-sulfur] cluster + 2 S-adenosyl-L-methionine + 6 H+ => a [lipoyl-carrier protein] N6-dihydrolipoyl-L-lysine + an [Fe-S] cluster scaffold protein + 2 sulfide(2-) + 4 Fe2+ + 6 an oxidized ferredoxin [iron-sulfur] cluster + 2 5'-deoxyadenosine + 2 L-methionine in the CCO-CYTOSOL. LS (EC 2.8.1.8), no gene assigned. BIOCYC: RXN0-949
Subsystem: lipoate biosynthesis and incorporation II

- 5'-deoxy-5'-fluoroadenosine + phosphate <=> 5-fluoro-5-deoxy-D-ribose 1-phosphate + adenine in the CCO-CYTOSOL. 5'-deoxy-5'-fluoroadenosine phosphorylase (EC 2.4.2.1), encoded by lp_0125. BIOCYC: RXN-11743
Subsystem: fluoroacetate and fluorothreonine biosynthesis

- N-monoacetylchitobiose 6'-phosphate + H2O <=> N-acetyl-D-glucosamine 6-phosphate + D-glucosamine in the CCO-CYTOSOL. RXN0-7002 (EC 3.2.1.86), encoded by (lp_3512) or (lp_3525) or (lp_3526) or (lp_0440) or (lp_0906) or (lp_1401) or (lp_2777) or (lp_2778) or (lp_3011) or (lp_3132). BIOCYC: RXN0-7002
Subsystem: chitobiose degradation

- thiamine + ATP => thiamine diphosphate + AMP + H+ in the CCO-CYTOSOL. ATP:thiamin pyrophosphotransferase (EC 2.7.6.2), encoded by lp_1622. BIOCYC: THIAMIN-PYROPHOSPHOKINASE-RXN
Subsystem: thiamine salvage III

- xanthosine + phosphate => xanthine + alpha-D-ribose-1-phosphate in the CCO-CYTOSOL. Xanthosine:orthophosphate ribosyltransferase (EC 2.4.2.1), encoded by lp_0125. BIOCYC: XANTHOSINEPHOSPHORY-RXN
- xanthine + 5-phospho-alpha-D-ribose 1-diphosphate => XMP + diphosphate in the CCO-CYTOSOL. XMP:pyrophosphate phosphoribosyltransferase (EC 2.4.2.22), encoded by lp_1139. BIOCYC: XANPRIBOSYLTRAN-RXN
Subsystem: xanthine and xanthosine salvage

- D-ribulose 5-phosphate <=> D-xylulose 5-phosphate in the CCO-CYTOSOL. D-Ribulose-5-phosphate 3-epimerase (EC 5.1.3.1), encoded by lp_1621. BIOCYC: RIBULP3EPIM-RXN
Subsystem: Calvin-Benson-Bassham cycle

- inosine + phosphate <=> alpha-D-ribose-1-phosphate + hypoxanthine in the CCO-CYTOSOL. inosine:orthophosphate ribosyltransferase (EC 2.4.2.1), encoded by lp_0125. BIOCYC: INOPHOSPHOR-RXN
Subsystem: purine nucleotides degradation II (aerobic)

- guanosine + phosphate => alpha-D-ribose-1-phosphate + guanine in the CCO-CYTOSOL. guanosine:orthophosphate ribosyltransferase (EC 2.4.2.1, 2.4.2.15), encoded by lp_0125. BIOCYC: RXN0-5199
Subsystem: guanine and guanosine salvage

- adenosine + phosphate => alpha-D-ribose-1-phosphate + adenine in the CCO-CYTOSOL. Adenosine:orthophosphate ribosyltransferase (EC 2.4.2.1), encoded by lp_0125. BIOCYC: ADENPHOSPHOR-RXN
Subsystem: adenine and adenosine salvage I

- a rhodoquinol [CCO-CYTOSOL] + fumarate [CCO-IN] => a rhodoquinone [CCO-CYTOSOL] + succinate [CCO-IN]. RXN-14963 (EC 1.3.5.4), encoded by (lp_3491) or (lp_0055) or (lp_0952) or (lp_1113) or (lp_1425) or (lp_3125). BIOCYC: RXN-14963
Subsystem: anaerobic energy metabolism (invertebrates, mitochondrial)

- a menaquinol [CCO-CYTOSOL] + fumarate [CCO-IN] => a menaquinone [CCO-CYTOSOL] + succinate [CCO-IN]. FRD (EC 1.3.5.4), encoded by (lp_3491) or (lp_0055) or (lp_0952) or (lp_1113) or (lp_1425) or (lp_3125). BIOCYC: R601-RXN
- (S)-malate <=> fumarate + H2O in the CCO-CYTOSOL. (S)-Malate hydro-lyase (EC 4.2.1.2), encoded by lp_1112. BIOCYC: FUMHYDR-RXN
Subsystem: mixed acid fermentation

- 2-[(2R,5Z)-2-carboxy-4-methylthiazol-5(2H)-ylidene]ethyl phosphate + 4-amino-2-methyl-5-(diphosphomethyl)pyrimidine + 2 H+ <=> thiamine phosphate + CO2 + diphosphate in the CCO-CYTOSOL. thiamin phosphate synthase (EC 2.5.1.3), encoded by lp_0115. BIOCYC: RXN-12611
Subsystem: thiamine diphosphate biosynthesis I (E. coli)

- 2-(2-carboxy-4-methylthiazol-5-yl)ethyl phosphate + 4-amino-2-methyl-5-(diphosphomethyl)pyrimidine + 2 H+ <=> thiamine phosphate + CO2 + diphosphate in the CCO-CYTOSOL. 2-methyl-4-amino-5-hydroxymethylpyrimidine-diphosphate:2-(2-carboxy-4-methylthiazol-5-yl)ethyl phosphate 2-methyl-4-aminopyrimidine-5-methenyltransferase (EC 2.5.1.3), encoded by lp_0115. BIOCYC: RXN-12610
Subsystem: thiamine diphosphate biosynthesis II (Bacillus)

- NADP+ + succinate semialdehyde + H2O => succinate + NADPH + 2 H+ in the CCO-CYTOSOL. Succinate-semialdehyde:NADP+ oxidoreductase (EC 1.2.1.79), encoded by lp_3092. BIOCYC: SUCCSEMIALDDEHYDROG-RXN
Subsystem: 4-aminobutanoate degradation II

- 5-(2-hydroxyethyl)-4-methylthiazole + ATP => 4-methyl-5-(2-phosphooxyethyl)thiazole + ADP + H+ in the CCO-CYTOSOL. ATP:4-methyl-5-(2-hydroxyethyl)-thiazole 2-phosphotransferase (EC 2.7.1.50), encoded by lp_0113. BIOCYC: THIAZOLSYN3-RXN
- 4-methyl-5-(2-phosphooxyethyl)thiazole + 4-amino-2-methyl-5-(diphosphomethyl)pyrimidine + H+ => thiamine phosphate + diphosphate in the CCO-CYTOSOL. 2-Methyl-4-amino-5-hydroxymethylpyrimidine-diphosphate:4-methyl-5- (EC 2.5.1.3), encoded by lp_0115. BIOCYC: THI-P-SYN-RXN
Subsystem: thiamine salvage II

- 3-(hydroxymethyl)-5-methylphenol + NAD+ <=> 3-hydroxy-5-methylbenzaldehyde + NADH + H+ in the CCO-CYTOSOL. RXN-16954 (EC 1.1.1.90), encoded by lp_3054. BIOCYC: RXN-16954
- 5-(hydroxymethyl)-2-methylphenol + NAD+ <=> 3-hydroxy-4-methylbenzaldehyde + NADH + H+ in the CCO-CYTOSOL. RXN-16953 (EC 1.1.1.90), encoded by lp_3054. BIOCYC: RXN-16953
Subsystem: 2,5-xylenol and 3,5-xylenol degradation

- L-glutamate + ammonium + ATP => L-glutamine + phosphate + ADP + H+ in the CCO-CYTOSOL. L-Glutamate:ammonia ligase (ADP-forming) (EC 6.3.1.2), encoded by lp_1581. BIOCYC: GLUTAMINESYN-RXN
Subsystem: L-glutamine biosynthesis I

- benzyl alcohol + NAD+ <=> benzaldehyde + NADH + H+ in the CCO-CYTOSOL. Benzyl alcohol:NAD+ oxidoreductase (EC 1.1.1.90), encoded by lp_3054. BIOCYC: BENZYL-ALC-DEHYDROGENASE-RXN
Subsystem: toluene degradation IV (aerobic) (via catechol)

- an adenosine37 in tRNA + dimethylallyl diphosphate => N6-dimethylallyladenosine37 in tRNA + diphosphate in the CCO-CYTOSOL. IPP transferase (EC 2.5.1.75), encoded by lp_1579. BIOCYC: RXN0-6274
Subsystem: cis-zeatin biosynthesis

- 3-hydroxybenzyl alcohol + NAD+ <=> 3-hydroxybenzaldehyde + NADH + H+ in the CCO-CYTOSOL. 3-hydroxybenzyl-alcohol dehydrogenase (NAD+) (EC 1.1.1.90), encoded by lp_3054. BIOCYC: BENZYL-ALCOHOL-DEHYDROGENASE-RXN
Subsystem: m-cresol degradation

- acetoacetate + H+ <=> acetone + CO2 in the CCO-CYTOSOL. Acetoacetate carboxy-lyase (EC 4.1.1.4), encoded by lp_0061. BIOCYC: ACETOACETATE-DECARBOXYLASE-RXN
Subsystem: acetone degradation I (to methylglyoxal)

- 3-chlorobenzyl alcohol + NAD+ <=> 3-chlorobenzaldehyde + NADH + H+ in the CCO-CYTOSOL. 3-chlorobenzyl alcohol dehydrogenase (EC 1.1.1.90), encoded by lp_3054. BIOCYC: RXN-9909
Subsystem: 3-chlorotoluene degradation II

- uridine + GTP => UMP + GDP + H+ in the CCO-CYTOSOL. GTP:uridine 5'-phosphotransferase (EC 2.7.1.48), encoded by lp_1562. BIOCYC: URKI-RXN
- 2'-deoxycytidine + ATP => dCMP + ADP + H+ in the CCO-CYTOSOL. ATP:deoxycitidine 5'-phosphotransferase (EC 2.7.1.74, 2.7.1.145), encoded by lp_1329. BIOCYC: RXN-14093
Subsystem: Pyrimidine metabolism

- a reduced glutaredoxin + arsenate + H+ <=> an oxidized glutaredoxin + arsenite + H2O in the CCO-CYTOSOL. arsenate reductase (glutaredoxin) (EC 1.20.4.1), encoded by lp_0059. BIOCYC: RXN-982
Subsystem: arsenate detoxification I (glutaredoxin)

- uridine + ATP <=> UMP + ADP + H+ in the CCO-CYTOSOL. ATP:uridine 5'-phosphotransferase (EC 2.7.1.48), encoded by lp_1562. BIOCYC: URIDINEKIN-RXN
Subsystem: pyrimidine ribonucleosides salvage I

- 4-methylbenzyl alcohol + NAD+ <=> 4-methylbenzaldehyde + NADH + H+ in the CCO-CYTOSOL. 4-Methylbenzyl alcohol:NAD+ oxidoreductase (EC 1.1.1.90), encoded by lp_3054. BIOCYC: RXN-8581
Subsystem: 1,4-dimethylbenzene degradation to 4-methylbenzoate

- 3-methylbenzyl alcohol + NAD+ <=> 3-methylbenzaldehyde + NADH + H+ in the CCO-CYTOSOL. Benzyl alcohol dehydrogenase (EC 1.1.1.90), encoded by lp_3054. BIOCYC: RXN-8580
Subsystem: 1,3-dimethylbenzene degradation to 3-methylbenzoate

- beta-nicotinate D-ribonucleotide + ATP + H+ => nicotinate adenine dinucleotide + diphosphate in the CCO-CYTOSOL. ATP:nicotinamide-nucleotide adenylyltransferase (EC 2.7.7.18), encoded by lp_1530. BIOCYC: NICONUCADENYLYLTRAN-RXN
- nicotinate adenine dinucleotide + L-glutamine + H2O + ATP => NAD+ + L-glutamate + AMP + H+ + diphosphate in the CCO-CYTOSOL. Deamido-NAD+:L-glutamine amido-ligase (AMP-forming) (EC 6.3.5.1), encoded by lp_0566. BIOCYC: NAD-SYNTH-GLN-RXN
Subsystem: NAD de novo biosynthesis II (from tryptophan)

- L-aspartate => D-aspartate in the CCO-CYTOSOL. L-Aspartate racemase (EC 5.1.1.13), encoded by lp_1523. BIOCYC: ASPARTATE-RACEMASE-RXN
Subsystem: Alanine, aspartate and glutamate metabolism

- 4'-phosphopantetheine + ATP + H+ <=> 3'-dephospho-CoA + diphosphate in the CCO-CYTOSOL. ATP:pantetheine-4'-phosphate adenylyltransferase (EC 2.7.7.3), encoded by lp_2133. BIOCYC: PANTEPADENYLYLTRAN-RXN
- 3'-dephospho-CoA + ATP <=> ADP + coenzyme A + H+ in the CCO-CYTOSOL. ATP:dephospho-CoA 3'-phosphotransferase (EC 2.7.1.24), encoded by lp_1510. BIOCYC: DEPHOSPHOCOAKIN-RXN
Subsystem: coenzyme A biosynthesis I (prokaryotic)

- GTP + formate + H+ => dGTP + CO2 + H2O in the CCO-CYTOSOL. RXN0-746 (EC 1.1.98.6), encoded by lp_2932. BIOCYC: RXN0-746
- a reduced NrdH glutaredoxin-like protein + GDP => an oxidized NrdH glutaredoxin-like protein + dGDP + H2O in the CCO-CYTOSOL. RXN0-748 (EC 1.17.4.1), encoded by (lp_0692) or (lp_0693). BIOCYC: RXN0-748
Subsystem: guanosine deoxyribonucleotides de novo biosynthesis II

- formate + ATP + H+ => dATP + CO2 + H2O in the CCO-CYTOSOL. RXN0-745 (EC 1.1.98.6), encoded by lp_2932. BIOCYC: RXN0-745
- a reduced NrdH glutaredoxin-like protein + ADP => an oxidized NrdH glutaredoxin-like protein + dADP + H2O in the CCO-CYTOSOL. RXN0-747 (EC 1.17.4.1), encoded by (lp_0692) or (lp_0693). BIOCYC: RXN0-747
Subsystem: PWY-7220, PWY-6126

- formate + H+ + UTP => dUTP + CO2 + H2O in the CCO-CYTOSOL. RXN0-724 (EC 1.1.98.6), encoded by lp_2932. BIOCYC: RXN0-724
- CTP + formate + H+ => dCTP + CO2 + H2O in the CCO-CYTOSOL. RXN0-723 (EC 1.1.98.6), encoded by lp_2932. BIOCYC: RXN0-723
Subsystem: pyrimidine deoxyribonucleotides de novo biosynthesis II

- 2 6,7-dimethyl-8-(1-D-ribityl)lumazine + H+ <=> 5-amino-6-(D-ribitylamino)uracil + riboflavin in the CCO-CYTOSOL. 6,7-Dimethyl-8-(1-D-ribityl)lumazine:6,7-dimethyl-8-(1-D-ribityl) (EC 2.5.1.9), encoded by (lp_1436) or (lp_1438). BIOCYC: RIBOFLAVIN-SYN-RXN
- D-ribulose 5-phosphate <=> 1-deoxy-L-glycero-tetrulose 4-phosphate + formate + H+ in the CCO-CYTOSOL. 3,4-Dihydroxy-2-butanone 4-phosphate synthase (EC 4.1.99.12), encoded by lp_1437. BIOCYC: DIOHBUTANONEPSYN-RXN
Subsystem: flavin biosynthesis II (archaea)

- a 1,4-alpha-D-glucan => a (1,6)-alpha-D-glucosyl-(1,4)-alpha-glucan in the CCO-CYTOSOL. RXN-14371 (EC 2.4.1.18), encoded by lp_0020. BIOCYC: RXN-14371
Subsystem: starch biosynthesis

- GTP + 3 H2O => 2,5-diamino-6-(5-phospho-D-ribosylamino)pyrimidin-4(3H)-one + formate + 2 H+ + diphosphate in the CCO-CYTOSOL. GTP 7,8-8,9-dihydrolase (pyrophosphate-forming) (EC 3.5.4.25), encoded by lp_1437. BIOCYC: GTP-CYCLOHYDRO-II-RXN
Subsystem: flavin biosynthesis III (fungi)

- 2-aminoprop-2-enoate => 2-iminopropanoate in the CCO-CYTOSOL. RXN-15124, no gene assigned. BIOCYC: RXN-15124
- 2-iminopropanoate + H2O => pyruvate + ammonium in the CCO-CYTOSOL. RXN-15127 (EC 3.5.99.10), no gene assigned. BIOCYC: RXN-15127
Subsystem: PWY0-1535, HOMOSER-METSYN-PWY, PWY-5347, METSYN-PWY, SERDEG-PWY

- L-cystathionine => 2-aminoprop-2-enoate + L-homocysteine in the CCO-CYTOSOL. RXN-15131, encoded by (lp_3517) or (lp_0255) or (lp_2751) or (lp_2888). BIOCYC: RXN-15131
- L-homoserine + succinyl-CoA => O-succinyl-L-homoserine + coenzyme A in the CCO-CYTOSOL. Succinyl-CoA:L-homoserine O-succinyltransferase (EC 2.3.1.46), encoded by lp_2537. BIOCYC: HOMSUCTRAN-RXN
Subsystem: HOMOSER-METSYN-PWY, PWY-5347, METSYN-PWY

- L-cystathionine + H2O => L-homocysteine + pyruvate + ammonium in the CCO-CYTOSOL. Beta-cystathionase (EC 4.4.1.13), encoded by (lp_3517) or (lp_0255) or (lp_2751) or (lp_2888). BIOCYC: CYSTATHIONINE-BETA-LYASE-RXN
Subsystem: superpathway of L-cysteine biosynthesis (fungi)

- D-sorbitol 6-phosphate + NAD+ => NADH + beta-D-fructofuranose 6-phosphate + H+ in the CCO-CYTOSOL. SORB6PDEHYDROG-RXN-D-SORBITOL-6-P/NAD//FRUCTOSE-6P/NADH/PROTON.44. (EC 1.1.1.140), encoded by (lp_3623) or (lp_3657). BIOCYC: SORB6PDEHYDROG-RXN
- D-sorbitol 6-phosphate + NAD+ => keto-D-fructose 6-phosphate + NADH + H+ in the CCO-CYTOSOL. D-glucitol-6-phosphate dehydrogenase (EC 1.1.1.140), encoded by (lp_3623) or (lp_3657). BIOCYC: SORB6PDEHYDROG-RXN
Subsystem: D-sorbitol degradation II

- sulfate + ATP + H+ => adenosine 5'-phosphosulfate + diphosphate in the CCO-CYTOSOL. ATP:sulfate adenylyltransferase (EC 2.7.7.4), encoded by lp_1378. BIOCYC: SULFATE-ADENYLYLTRANS-RXN
- adenosine 5'-phosphosulfate + ATP => 3'-phosphoadenylyl-sulfate + ADP + H+ in the CCO-CYTOSOL. ATP:adenylylsulfate 3'-phosphotransferase (EC 2.7.1.25), encoded by lp_1379. BIOCYC: ADENYLYLSULFKIN-RXN
Subsystem: sulfate activation for sulfonation

- N-succinyl-L,L-2,6-diaminopimelate + H2O <=> L,L-diaminopimelate + succinate in the CCO-CYTOSOL. N-Succinyl-LL-2,6-diaminoheptanedioate amidohydrolase (EC 3.5.1.18), encoded by (lp_1923) or (lp_2855). BIOCYC: SUCCDIAMINOPIMDESUCC-RXN
Subsystem: L-lysine biosynthesis I

- selenate + ATP + 2 H+ <=> adenosine 5'-phosphoselenate + diphosphate in the CCO-CYTOSOL. ATP:sulfate adenylyltransferase (EC 2.7.7.4), encoded by lp_1378. BIOCYC: RXN-12720
Subsystem: superpathway of seleno-compound metabolism

- S-methyl-L-methionine + L-homocysteine => 2 L-methionine + H+ in the CCO-CYTOSOL. Homocysteine Methyltransferase (EC 2.1.1.10), encoded by (lp_1298) or (lp_1375). BIOCYC: MMUM-RXN
Subsystem: L-methionine salvage from L-homocysteine

- L-aspartate <=> fumarate + ammonium in the CCO-CYTOSOL. L-Aspartate ammonia-lyase (EC 4.3.1.1), encoded by lp_2830. BIOCYC: ASPARTASE-RXN
Subsystem: GLUTDEG-PWY, ASPASN-PWY

- 2'-deoxyadenosine + ATP <=> dAMP + ADP + H+ in the CCO-CYTOSOL. ATP:deoxyadenosine 5'-phosphotransferase (EC 2.7.1.74, 2.7.1.76, 2.7.1.145), encoded by lp_1329. BIOCYC: DEOXYADENOSINE-KINASE-RXN
- 2'-deoxyguanosine + ATP <=> dGMP + ADP + H+ in the CCO-CYTOSOL. ATP:deoxyguanosine 5'-phosphotransferase (EC 2.7.1.74, 2.7.1.113, 2.7.1.145), encoded by (lp_1011) or (lp_1329). BIOCYC: DEOXYGUANOSINE-KINASE-RXN
Subsystem: purine deoxyribonucleosides salvage

- a 1,2-diacyl-sn-glycerol 3-phosphate + H2O => a 1,2-diacyl-sn-glycerol + phosphate in the CCO-CYTOSOL. 3-sn-phosphatidate phosphohydrolase (EC 3.1.3.4), encoded by lp_1315. BIOCYC: PHOSPHATIDATE-PHOSPHATASE-RXN
Subsystem: diacylglycerol and triacylglycerol biosynthesis

- myo-inositol + NAD+ <=> scyllo-inosose + NADH + H+ in the CCO-CYTOSOL. myo-Inositol:NAD+ 2-oxidoreductase (EC 1.1.1.18), encoded by lp_3606. BIOCYC: MYO-INOSITOL-2-DEHYDROGENASE-RXN
- scyllo-inosose <=> 3D-(3,5/4)-trihydroxycyclohexane-1,2-dione + H2O in the CCO-CYTOSOL. 2,4,6/3,5-Pentahydroxycyclohexanone hydro-lyase (EC 4.2.1.44), encoded by lp_3607. BIOCYC: MYO-INOSOSE-2-DEHYDRATASE-RXN
Subsystem: myo-inositol degradation I

- L-methionine + H2O + ATP => S-adenosyl-L-methionine + phosphate + diphosphate in the CCO-CYTOSOL. ATP:L-methione S-adenosyltransferase (EC 2.5.1.6), encoded by lp_1301. BIOCYC: S-ADENMETSYN-RXN
Subsystem: SAM-PWY, PWY-6151, PWY-I9

- D-serine => 2-aminoprop-2-enoate + H2O in the CCO-CYTOSOL. RXN-15581, encoded by lp_2776. BIOCYC: RXN-15581
Subsystem: D-serine degradation

- nicotinate + 5-phospho-alpha-D-ribose 1-diphosphate + H2O + ATP => beta-nicotinate D-ribonucleotide + phosphate + ADP + diphosphate in the CCO-CYTOSOL. Nicotinate D-ribonucleotide:pyrophosphate phosphoribosyltransferase (EC 6.3.4.21), encoded by (lp_0565) or (lp_2771). BIOCYC: NICOTINATEPRIBOSYLTRANS-RXN
Subsystem: superpathway of NAD biosynthesis in eukaryotes

- a 3-oxoglutaryl-[acp] methyl ester + NADPH + H+ => a (3R)-3-hydroxyglutaryl-[acp] methyl ester + NADP+ in the CCO-CYTOSOL. 3-oxo-glutaryl-[acp] methyl ester reductase (EC 1.1.1.100), encoded by (lp_2764) or (lp_1674). BIOCYC: RXN-11476
- a 3-oxopimeloyl-[acp] methyl ester + NADPH + H+ => a (3R)-3-hydroxypimeloyl-[acp] methyl ester + NADP+ in the CCO-CYTOSOL. 3-oxo-pimeloyl-[acp] methyl ester reductase (EC 1.1.1.100), encoded by (lp_2764) or (lp_1674). BIOCYC: RXN-11480
Subsystem: biotin biosynthesis I

- ferroheme b + 2 H+ <=> protoporphyrin IX + Fe2+ in the CCO-CYTOSOL. Protoporphyrin ferro-lyase (EC 4.99.1.1), encoded by lp_1296. BIOCYC: PROTOHEMEFERROCHELAT-RXN
Subsystem: heme b biosynthesis II (anaerobic)

- L-homoserine + ATP => O-phospho-L-homoserine + ADP + H+ in the CCO-CYTOSOL. ATP:L-homoserine O-phosphotransferase (EC 2.7.1.39), encoded by lp_0572. BIOCYC: HOMOSERKIN-RXN
- O-phospho-L-homoserine + H2O => L-threonine + phosphate in the CCO-CYTOSOL. O-Phospho-L-homoserine phospho-lyase (adding water) (EC 4.2.3.1), encoded by lp_2758. BIOCYC: THRESYN-RXN
Subsystem: HOMOSER-THRESYN-PWY, THRESYN-PWY

- ethanol + hydrogen peroxide <=> acetaldehyde + 2 H2O in the CCO-CYTOSOL. RXN66-1 (EC 1.11.1.6), encoded by lp_3578. BIOCYC: RXN66-1
Subsystem: ethanol degradation IV

- carbonic acid <=> CO2 + H2O in the CCO-CYTOSOL. Carbonic acid hydro-lyase (EC 4.2.1.1), encoded by lp_2736. BIOCYC: CARBODEHYDRAT-RXN
Subsystem: Nitrogen metabolism

- 2 hydrogen peroxide <=> oxygen + 2 H2O in the CCO-CYTOSOL. hydrogen-peroxide:hydrogen-peroxide oxidoreductase (EC 1.11.1.6, 1.11.1.21), encoded by lp_3578. BIOCYC: CATAL-RXN
Subsystem: superoxide radicals degradation

- hydrogencarbonate + H+ <=> CO2 + H2O in the CCO-CYTOSOL. Carbonic acid hydro-lyase (EC 4.2.1.1), encoded by lp_2736. BIOCYC: RXN0-5224
Subsystem: cyanate degradation

- (R)-lipoate + ATP + H+ => (lipoyl)adenylate + diphosphate in the CCO-CYTOSOL. ATP:lipoate adenylyltransferase, encoded by (lp_0477) or (lp_2643) or (lp_2734). BIOCYC: RXN-8654
- (lipoyl)adenylate + a [lipoyl-carrier protein]-L-lysine => a [lipoyl-carrier protein]-N6-lipoyl-L-lysine + AMP + 2 H+ in the CCO-CYTOSOL. ATP:lipoate adenylyltransferase, encoded by (lp_0477) or (lp_2643) or (lp_2734). BIOCYC: RXN-8655
Subsystem: lipoate salvage I

- D-gluconate + ATP => D-gluconate 6-phosphate + ADP + H+ in the CCO-CYTOSOL. ATP:D-Gluconate 6-phosphotransferase (EC 2.7.1.12), encoded by lp_1250. BIOCYC: GLUCONOKIN-RXN
Subsystem: D-gluconate degradation

- N-acetyl-D-mannosamine 6-phosphate <=> N-acetyl-D-glucosamine 6-phosphate in the CCO-CYTOSOL. N-Acetyl-D-glucosamine 6-phosphate 2-epimerase (EC 5.1.3.9), encoded by lp_3571. BIOCYC: NANE-RXN
- N-acetylneuraminate <=> N-acetyl-D-mannosamine + pyruvate in the CCO-CYTOSOL. D-Mannitol:NAD+ 2-oxidoreductase (EC 4.1.3.3), encoded by lp_3568. BIOCYC: ACNEULY-RXN
Subsystem: superpathway of N-acetylglucosamine, N-acetylmannosamine and N-acetylneuraminate degradation

- [glycine cleavage system lipoyl-carrier protein]-L-lysine + (lipoyl)adenylate => a [glycine-cleavage complex H protein] N6-lipoyl-L-lysine + AMP + 2 H+ in the CCO-CYTOSOL. lipoate-protein ligase, encoded by (lp_2734) or (lp_2643) or (lp_0477). BIOCYC: RXN-13039
Subsystem: lipoate salvage II

- UDP-alpha-D-galactose => UDP-alpha-D-galactofuranose in the CCO-CYTOSOL. UDP-D-galactopyranose furanomutase (EC 5.4.99.9), encoded by (lp_1176) or (lp_1219). BIOCYC: GALPMUT-RXN
Subsystem: UDP-alpha-D-galactofuranose biosynthesis

- 5-amino-1-(5-phospho-D-ribosyl)imidazole-4-carboxylate + 2 H+ <=> 5-amino-1-(5-phospho-beta-D-ribosyl)imidazole + CO2 in the CCO-CYTOSOL. 1-(5-Phospho-D-ribosyl)-5-amino-4-imidazolecarboxylate carboxy-lyase (EC 4.1.1.21), encoded by (lp_1141) or (lp_2728) or (lp_2729). BIOCYC: AIRCARBOXY-RXN
Subsystem: inosine-5'-phosphate biosynthesis II